One subsystem of rFASTCORMICS_Mouse_brain (BaloniLab/iMiceBrain), a genome-scale metabolic model of Mus musculus: 146 reactions and 110 genes.

reaction | equation | compartment | EC | gene rule | PMID
Adenylate kinase  mitochondrial | ATP + AMP <=> 2 ADP | mitochondrion | 2.7.4.3 | Ak4 or Ak2 | -
Adenylate cyclase | ATP => Diphosphate + 3,5-Cyclic Adenosine Monophosphate | cytoplasm | 4.6.1.1 | Adcy6 or Adcy10 or Adcy3 or Adcy8 or Adcy2 or Adcy7 or Adcy1 or Adcy4 or Adcy9 or Adcy5 | -
3',5'-cyclic-nucleotide phosphodiesterase | H2O + 3,5-Cyclic Adenosine Monophosphate => H+ + AMP | cytoplasm | 3.1.4.17, 3.1.4.53 | Pde3a or Pde4b or Pde8a or Pde1b or Pde7a or Pde4c or Pde1c or Pde4d or Pde1a or Pde3b or Pde10a or Pde4a or Pde2a or Pde7b or Pde11a or Pde8b | -
ADPmannose diphosphatase | H2O + Adenosine-5'-Diphosphate-D-Mannose => 2 H+ + AMP + D-Mannose 1-Phosphate | cytoplasm | 3.6.1.21 | Nudt5 | -
Adenosine monophosphate deaminase | H2O + H+ + AMP => Ammonium + Inosine-5'-Monophosphate | cytoplasm | 3.5.4.17, 3.5.4.6 | Ampd2 or Ampd1 or Ampd3 | -
GMP reductase | 2 H+ + NADPH + Guanosine-5'-Monophosphate <=> Ammonium + NADP+ + Inosine-5'-Monophosphate | cytoplasm | 1.7.1.7 | Gmpr or Gmpr2 | -
Adenylosuccinate synthase | L-Aspartate + GTP + Inosine-5'-Monophosphate => 2 H+ + Orthophosphate + GDP + N6-(1,2-Dicarboxyethyl)-Adenosine Monophosphate | cytoplasm | 6.3.4.4 | Adss2 or Adss1 | -
Adenylsuccinate lyase | N6-(1,2-Dicarboxyethyl)-Adenosine Monophosphate => AMP + Fumarate | cytoplasm | 4.3.2.2 | Adsl | -
Adentylate kinase (GTP) | AMP + GTP <=> ADP + GDP | cytoplasm | 2.7.4.10, 2.7.4.4 | Ak5 | -
Cytidylate kinase (CMP)(GTP) | GTP + Cytidine 5'-Monophosphate <=> GDP + Cytidine-5'-DIphosphate | cytoplasm | - | Ak5 | -
Cytidylate kinase (CMP,dGTP) | Cytidine 5'-Monophosphate + Deoxyguanosine-5'-Triphosphate <=> Cytidine-5'-DIphosphate + Deoxyguanosine-5'-Diphosphate | cytoplasm | - | Cmpk1 | -
Adenylate kinase | Cytidine-5'-Triphosphate + Deoxycytidylic Acid <=> Cytidine-5'-DIphosphate + Deoxycytidine-5'-Diphosphate | cytoplasm | - | Cmpk1 | -
Adenylate kinase | Cytidine 5'-Monophosphate + Cytidine-5'-Triphosphate <=> 2 Cytidine-5'-DIphosphate | cytoplasm | - | Cmpk1 | -
Cytidylate kinase (CMP,UTP) | Cytidine 5'-Monophosphate + Uridine-5'-TrIphosphate <=> Uridine Diphosphate + Cytidine-5'-DIphosphate | cytoplasm | - | Cmpk1 | -
Cytidylate kinase (CMP,dATP) | Deoxyadenosine Triphosphate + Cytidine 5'-Monophosphate <=> Deoxyadenosine Diphosphate + Cytidine-5'-DIphosphate | cytoplasm | - | Cmpk1 | -
Cytidylate kinase (CMP,dCTP) | Cytidine 5'-Monophosphate + Deoxycytidine-5'-Triphosphate <=> Cytidine-5'-DIphosphate + Deoxycytidine-5'-Diphosphate | cytoplasm | - | Cmpk1 | -
UMP kinase (CTP) | Cytidine-5'-Triphosphate + Uridine-5'-Monophosphate <=> Uridine Diphosphate + Cytidine-5'-DIphosphate | cytoplasm | - | Cmpk1 | -
Nucleoside-diphosphate kinase (ATP:CDP) | ATP + Cytidine-5'-DIphosphate <=> ADP + Cytidine-5'-Triphosphate | cytoplasm | 2.7.4.6 | Nme3 or (Nme2 and Nme1) or Nme6 or Nme7 | -
Ribonucleoside-diphosphate reductase (CDP) | Cytidine-5'-DIphosphate + Reduced Thioredoxin => H2O + Deoxycytidine-5'-Diphosphate + Oxidized Thioredoxin | cytoplasm | 1.17.4.1 | (Rrm1 and Rrm2) or Rrm2b | -
Cytidylate kinase (dCMP,dGTP) | Deoxyguanosine-5'-Triphosphate + Deoxycytidylic Acid <=> Deoxyguanosine-5'-Diphosphate + Deoxycytidine-5'-Diphosphate | cytoplasm | - | Cmpk1 | -
Cytidylate kinase (dCMP,dCTP) | Deoxycytidylic Acid + Deoxycytidine-5'-Triphosphate <=> 2 Deoxycytidine-5'-Diphosphate | cytoplasm | - | Cmpk1 | -
Cytidylate kinase (dCMP,dATP) | Deoxyadenosine Triphosphate + Deoxycytidylic Acid <=> Deoxyadenosine Diphosphate + Deoxycytidine-5'-Diphosphate | cytoplasm | - | Cmpk1 | -
Adenylate kinase (d form) | Deoxyadenosine Monophosphate + Deoxyadenosine Triphosphate <=> 2 Deoxyadenosine Diphosphate | cytoplasm | - | Ak5 | -
UMP kinase (dATP) | Deoxyadenosine Triphosphate + Uridine-5'-Monophosphate <=> Uridine Diphosphate + Deoxyadenosine Diphosphate | cytoplasm | - | Cmpk1 | -
Nucleoside-diphosphate kinase (ATP:dADP) | ATP + Deoxyadenosine Diphosphate <=> ADP + Deoxyadenosine Triphosphate | cytoplasm | 2.7.4.6 | Nme3 or (Nme2 and Nme1) or Nme6 or Nme7 | -
Deoxyadenylate kinase | ATP + Deoxyadenosine Monophosphate <=> ADP + Deoxyadenosine Diphosphate | cytoplasm | 2.7.4.11, 2.7.4.13, 2.7.4.3 | Ak2 or Ak1 or Ak7 or Ak5 or Ak4 | -
Cytidylate kinase (dCMP,UTP) | Deoxycytidylic Acid + Uridine-5'-TrIphosphate <=> Uridine Diphosphate + Deoxycytidine-5'-Diphosphate | cytoplasm | - | Cmpk1 | -
Cytidylate kinase (dCMP)(GTP) | GTP + Deoxycytidylic Acid <=> GDP + Deoxycytidine-5'-Diphosphate | cytoplasm | - | Ak5 | -
Nucleoside-diphosphatase (dCDP) | H2O + Deoxycytidine-5'-Diphosphate => H+ + Orthophosphate + Deoxycytidylic Acid | cytoplasm | 3.6.1.12, 3.6.1.6 | Dctpp1 | -
Cytidylate kinase (dCMP) | ATP + Deoxycytidylic Acid <=> ADP + Deoxycytidine-5'-Diphosphate | cytoplasm | 2.7.4.13, 2.7.4.14, 2.7.4.25 | Cmpk1 | -
UMP kinase (dCTP) | Deoxycytidine-5'-Triphosphate + Uridine-5'-Monophosphate <=> Uridine Diphosphate + Deoxycytidine-5'-Diphosphate | cytoplasm | - | Cmpk1 | -
Nucleoside-diphosphate kinase (ATP:dCDP) | ATP + Deoxycytidine-5'-Diphosphate <=> ADP + Deoxycytidine-5'-Triphosphate | cytoplasm | 2.7.4.6 | Nme3 or (Nme2 and Nme1) or Nme6 or Nme7 | -
UMP kinase (UTP) | Uridine-5'-TrIphosphate + Uridine-5'-Monophosphate <=> 2 Uridine Diphosphate | cytoplasm | - | Cmpk1 | -
UMP kinase (GTP) | GTP + Uridine-5'-Monophosphate <=> Uridine Diphosphate + GDP | cytoplasm | - | Cmpk1 | -
Guanylate kinase (GMP:ATP) | ATP + Guanosine-5'-Monophosphate <=> ADP + GDP | cytoplasm | 2.7.4.8 | Guk1 | -
Nucleoside-diphosphate kinase (ATP:GDP) | ATP + GDP <=> ADP + GTP | cytoplasm | 2.7.4.6 | Nme3 or (Nme2 and Nme1) or Nme6 or Nme7 | -
Guanylate cyclase | GTP => 3,5-Cyclic Guanosine Monophosphate + Diphosphate | cytoplasm | 4.6.1.1, 4.6.1.2 | (Gucy1a2 and Gucy1b1) or Npr2 or Gucy2f or Gucy2c or Npr1 or Gucy2e or (Gucy1a1 and Gucy1b1) | -
3',5'-cyclic-nucleotide phosphodiesterase | H2O + 3,5-Cyclic Guanosine Monophosphate => H+ + Guanosine-5'-Monophosphate | cytoplasm | 3.1.4.17, 3.1.4.35 | Pde3a or Pde6c or Pde9a or Pde11a or Pde1a or Pde5a or Pde10a or (Pde6a and Pde6b and Pde6h) or Pde3b or Pde1c or Pde2a or Pde1b or (Pde6a and Pde6c and Pde6b and Pde6d and Pde6g) | -
5'-nucleotidase (GMP) | H2O + Guanosine-5'-Monophosphate => Orthophosphate + Guanosine | cytoplasm | 3.1.3.5 | Nt5c2 or Nt5c1a or Nt5c3 or Nt5e or Nt5c1b | -
Ribonucleoside-diphosphate reductase (GDP) | GDP + Reduced Thioredoxin => H2O + Deoxyguanosine-5'-Diphosphate + Oxidized Thioredoxin | cytoplasm | 1.17.4.1 | (Rrm1 and Rrm2) or Rrm2b | -
UMP kinase (dGTP) | Deoxyguanosine-5'-Triphosphate + Uridine-5'-Monophosphate <=> Uridine Diphosphate + Deoxyguanosine-5'-Diphosphate | cytoplasm | - | Cmpk1 | -
Deoxyguanylate kinase (dGMP:ATP) | ATP + Dgmp <=> ADP + Deoxyguanosine-5'-Diphosphate | cytoplasm | 2.7.4.12, 2.7.4.13, 2.7.4.8 | Guk1 | -
Nucleoside-diphosphate kinase (ATP:dGDP) | ATP + Deoxyguanosine-5'-Diphosphate <=> ADP + Deoxyguanosine-5'-Triphosphate | cytoplasm | 2.7.4.6 | Nme3 or (Nme2 and Nme1) or Nme6 or Nme7 | -
Nucleoside-diphosphate kinase (ATP:UDP) | ATP + Uridine Diphosphate <=> ADP + Uridine-5'-TrIphosphate | cytoplasm | 2.7.4.6 | Nme3 or (Nme2 and Nme1) or Nme6 or Nme7 | -
CTP synthase  NH3 | Ammonium + ATP + Uridine-5'-TrIphosphate => ADP + 2 H+ + Orthophosphate + Cytidine-5'-Triphosphate | cytoplasm | 6.3.4.2 | Ctps1 or Ctps2 | -
Ribonucleoside-diphosphate reductase (UDP) | Uridine Diphosphate + Reduced Thioredoxin => H2O + Deoxyuridine-5'-Diphosphate + Oxidized Thioredoxin | cytoplasm | 1.17.4.1 | (Rrm1 and Rrm2) or Rrm2b | -
Nucleoside-diphosphatase (dUDP) | H2O + Deoxyuridine-5'-Diphosphate => H+ + Orthophosphate + Deoxyuridine-5'-Monophosphate | cytoplasm | 3.6.1.23 | Dtymk | -
Uridylate kinase (dUMP) | ATP + Deoxyuridine-5'-Monophosphate <=> ADP + Deoxyuridine-5'-Diphosphate | cytoplasm | 2.7.4.13, 2.7.4.4, 2.7.4.9 | - | -
DUTP:cytidine 5'-phosphotransferase | Cytidine + Deoxyuridine-5'-Triphosphate <=> H+ + Cytidine 5'-Monophosphate + Deoxyuridine-5'-Diphosphate | cytoplasm | 2.7.1.48 | Uck1 or Uck2 | -
Cytidylate kinase (CMP) | ATP + Cytidine 5'-Monophosphate <=> ADP + Cytidine-5'-DIphosphate | cytoplasm | 2.7.4.14, 2.7.4.25 | Cmpk1 | -
DUTP:uridine 5'-phosphotransferase | Uridine + Deoxyuridine-5'-Triphosphate <=> H+ + Deoxyuridine-5'-Diphosphate + Uridine-5'-Monophosphate | cytoplasm | 2.7.1.48 | Uck1 or Uck2 or Uckl1 | -
Nucleoside-diphosphate kinase (ATP:dUDP) | ATP + Deoxyuridine-5'-Diphosphate <=> ADP + Deoxyuridine-5'-Triphosphate | cytoplasm | 2.7.4.6 | Nme3 or (Nme2 and Nme1) or Nme6 or Nme7 | -
UMP kinase | ATP + Uridine-5'-Monophosphate <=> ADP + Uridine Diphosphate | cytoplasm | 2.7.4.14, 2.7.4.22, 2.7.4.4 | Cmpk1 | -
Thioredoxin reductase (NADPH) | H+ + NADPH + Oxidized Thioredoxin => NADP+ + Reduced Thioredoxin | cytoplasm | 1.6.4.5, 1.8.1.9 | Txnrd1 | -
Ribonucleoside-diphosphate reductase (ADP) | ADP + Reduced Thioredoxin => H2O + Deoxyadenosine Diphosphate + Oxidized Thioredoxin | cytoplasm | 1.17.4.1 | (Rrm1 and Rrm2) or Rrm2b | -
IMP dehydrogenase | H2O + NAD+ + Inosine-5'-Monophosphate => H+ + NADH + Xanthylic Acid | cytoplasm | 1.1.1.205 | Impdh1 or Impdh2 | -
GMP synthase | H2O + ATP + L-Glutamine + Xanthylic Acid => 2 H+ + L-Glutamate + AMP + Diphosphate + Guanosine-5'-Monophosphate | cytoplasm | 6.3.5.2 | Gmps | -
5'-nucleotidase (XMP) | H2O + Xanthylic Acid => Orthophosphate + Xanthosine | cytoplasm | 3.1.3.5 | Nt5c2 or Nt5c or Nt5c1b or Nt5c1a or Nt5c3 or Nt5e | -
ATP diphosphohydrolase | 2 H2O + ATP => 2 H+ + AMP + 2 Orthophosphate | extracellular | 3.6.1.5 | Entpd2 or Entpd1 or Entpd3 or Entpd6 or Entpd5 | -
ATP diphosphohydrolase | H2O + ADP => H+ + AMP + Orthophosphate | extracellular | 3.1.3.2, 3.6.1.15, 3.6.1.5, 3.6.1.53, 3.6.1.9 | Entpd2 or Entpd1 or Entpd3 or Entpd6 or Entpd5 or Entpd8 | -
ATP:cytidine 5'-phosphotransferase | ATP + Cytidine => ADP + H+ + Cytidine 5'-Monophosphate | cytoplasm | 2.7.1.213, 2.7.1.48 | Uck2 or Uck1 | -
Cytidylate kinase (CMP),mitochondrial | ATP + Cytidine 5'-Monophosphate <=> ADP + Cytidine-5'-DIphosphate | mitochondrion | 2.7.4.14, 2.7.4.25 | Cmpk2 | -
ATP:CDP phosphotransferase, mitochondria | ATP + Cytidine-5'-DIphosphate <=> ADP + Cytidine-5'-Triphosphate | mitochondrion | 2.7.4.6 | Nme4 or Nme6 | -
Cytidylate kinase (CMP),nuclear | ATP + Cytidine 5'-Monophosphate <=> Cytidine-5'-DIphosphate + ADP | nucleus | 2.7.4.14, 2.7.4.25 | Cmpk1 | -
Cytidylate kinase (CMP,dGTP),nuclear | Cytidine 5'-Monophosphate + Deoxyguanosine-5'-Triphosphate <=> Cytidine-5'-DIphosphate + Deoxyguanosine-5'-Diphosphate | nucleus | - | Cmpk1 | -
Cytidylate kinase (dCMP,CTP),nuclear | Cytidine-5'-Triphosphate + Deoxycytidylic Acid <=> Cytidine-5'-DIphosphate + Deoxycytidine-5'-Diphosphate | nucleus | - | Cmpk1 | -
Cytidylate kinase (CMP),nuclear | Cytidine 5'-Monophosphate + GTP <=> Cytidine-5'-DIphosphate + GDP | nucleus | - | Cmpk1 | -
Cytidylate kinase (CMP,CTP),nuclear | Cytidine-5'-Triphosphate + Cytidine 5'-Monophosphate <=> 2 Cytidine-5'-DIphosphate | nucleus | - | Cmpk1 | -
Cytidylate kinase (CMP,UTP),nuclear | Cytidine 5'-Monophosphate + Uridine-5'-TrIphosphate <=> Cytidine-5'-DIphosphate + Uridine Diphosphate | nucleus | - | Cmpk1 | -
Cytidylate kinase (CMP,dATP),nuclear | Cytidine 5'-Monophosphate + Deoxyadenosine Triphosphate <=> Cytidine-5'-DIphosphate + Deoxyadenosine Diphosphate | nucleus | - | Cmpk1 | -
Cytidylate kinase (CMP,dCTP),nuclear | Cytidine 5'-Monophosphate + Deoxycytidine-5'-Triphosphate <=> Cytidine-5'-DIphosphate + Deoxycytidine-5'-Diphosphate | nucleus | - | Cmpk1 | -
Nucleoside-diphosphate kinase (ATP:CDP),nuclear | ATP + Cytidine-5'-DIphosphate <=> Cytidine-5'-Triphosphate + ADP | nucleus | 2.7.4.6 | (Nme2 and Nme1) or (Nme1 and Nme2) | -
UMP kinase (CTP),nuclear | Cytidine-5'-Triphosphate + Uridine-5'-Monophosphate <=> Cytidine-5'-DIphosphate + Uridine Diphosphate | nucleus | - | Cmpk1 | -
Cytidylate kinase (dCMP,CTP),nuclear | Deoxycytidylic Acid + Uridine-5'-TrIphosphate <=> Deoxycytidine-5'-Diphosphate + Uridine Diphosphate | nucleus | - | Cmpk1 | -
Cytidylate kinase (dCMP,dGTP),nuclear | Deoxyguanosine-5'-Triphosphate + Deoxycytidylic Acid <=> Deoxyguanosine-5'-Diphosphate + Deoxycytidine-5'-Diphosphate | nucleus | - | Cmpk1 | -
Cytidylate kinase (dCMP,dCTP),nuclear | Deoxycytidylic Acid + Deoxycytidine-5'-Triphosphate <=> 2 Deoxycytidine-5'-Diphosphate | nucleus | - | Cmpk1 | -
Cytidylate kinase (dCMP,dATP),nuclear | Deoxycytidylic Acid + Deoxyadenosine Triphosphate <=> Deoxycytidine-5'-Diphosphate + Deoxyadenosine Diphosphate | nucleus | - | Cmpk1 | -
Nucleoside-diphosphate kinase (ATP:dADP), nuclear | ATP + Deoxyadenosine Diphosphate <=> Deoxyadenosine Triphosphate + ADP | nucleus | 2.7.4.6 | (Nme2 and Nme1) or (Nme1 and Nme2) | -
UMP kinase (dATP),nuclear | Deoxyadenosine Triphosphate + Uridine-5'-Monophosphate <=> Deoxyadenosine Diphosphate + Uridine Diphosphate | nucleus | - | Cmpk1 | -
Deoxycytidine kinase, nuclear (UTP) | Uridine-5'-TrIphosphate + Deoxycytidine <=> H+ + Deoxycytidylic Acid + Uridine Diphosphate | nucleus | 2.7.1.74 | Dck | -
Cytidylate kinase (dCMP),nuclear | ATP + Deoxycytidylic Acid <=> Deoxycytidine-5'-Diphosphate + ADP | nucleus | 2.7.4.13, 2.7.4.14, 2.7.4.25 | Cmpk1 | -
Cytidylate kinase (dCMP,GTP),nuclear | Deoxycytidylic Acid + GTP <=> Deoxycytidine-5'-Diphosphate + GDP | nucleus | - | Cmpk1 | -
Nucleoside-diphosphate kinase (ATP:dCDP), nuclear | ATP + Deoxycytidine-5'-Diphosphate <=> Deoxycytidine-5'-Triphosphate + ADP | nucleus | 2.7.4.6 | (Nme2 and Nme1) or (Nme1 and Nme2) | -
UMP kinase (dCTP),nuclear | Deoxycytidine-5'-Triphosphate + Uridine-5'-Monophosphate <=> Deoxycytidine-5'-Diphosphate + Uridine Diphosphate | nucleus | - | Cmpk1 | -
Nucleoside-diphosphate kinase (ATP:UDP), nuclear | ATP + Uridine Diphosphate <=> Uridine-5'-TrIphosphate + ADP | nucleus | 2.7.4.6 | (Nme2 and Nme1) or (Nme1 and Nme2) | -
UMP kinase (UTP),nuclear | Uridine-5'-TrIphosphate + Uridine-5'-Monophosphate <=> 2 Uridine Diphosphate | nucleus | - | Cmpk1 | -
UMP kinase (GTP),nuclear | GTP + Uridine-5'-Monophosphate <=> Uridine Diphosphate + GDP | nucleus | - | Cmpk1 | -
Nucleoside-diphosphate kinase (ATP:GDP), nuclear | ATP + GDP <=> ADP + GTP | nucleus | 2.7.4.6 | (Nme2 and Nme1) or (Nme1 and Nme2) | -
UMP kinase (dGTP),nuclear | Deoxyguanosine-5'-Triphosphate + Uridine-5'-Monophosphate <=> Deoxyguanosine-5'-Diphosphate + Uridine Diphosphate | nucleus | - | Cmpk1 | -
Nucleoside-diphosphate kinase (ATP:dGDP), nuclear | ATP + Deoxyguanosine-5'-Diphosphate <=> Deoxyguanosine-5'-Triphosphate + ADP | nucleus | 2.7.4.6 | (Nme2 and Nme1) or (Nme1 and Nme2) | -
UMP kinase  nuclear | ATP + Uridine-5'-Monophosphate <=> Uridine Diphosphate + ADP | nucleus | 2.7.4.14, 2.7.4.22, 2.7.4.4 | Cmpk1 | -
Deoxycytidine kinase, nuclear (ATP) | ATP + Deoxycytidine <=> H+ + Deoxycytidylic Acid + ADP | nucleus | 2.7.1.145, 2.7.1.213, 2.7.1.74 | Dck | -
Deoxyguanosine kinase | ATP + Deoxyguanosine => H+ + ADP + Dgmp | mitochondrion | 2.7.1.113, 2.7.1.145, 2.7.1.74 | Dguok | -
Deoxyguanylate kinase (dGMP:dATP) (mitochondrial) | Deoxyadenosine Triphosphate + Dgmp <=> Deoxyadenosine Diphosphate + Deoxyguanosine-5'-Diphosphate | mitochondrion | - | - | -
Nucleoside-diphosphate kinase, mitochondria | ATP + Deoxyadenosine Diphosphate => ADP + Deoxyadenosine Triphosphate | mitochondrion | 2.7.4.6 | Nme4 or Nme6 | -
Nucleoside-diphosphate kinase (ATP:dGDP), mitochondrial | ATP + Deoxyguanosine-5'-Diphosphate => ADP + Deoxyguanosine-5'-Triphosphate | mitochondrion | 2.7.4.6 | Nme4 or Nme6 | -
Deoxyuridine kinase (ATP:Deoxyuridine) | ATP + Deoxyuridine => ADP + H+ + Deoxyuridine-5'-Monophosphate | cytoplasm | 2.7.1.145, 2.7.1.21 | Tk1 or Tk2 | -
Nucleoside-diphosphatase (IDP), extracellular | H2O + Inosine-5'-Diphosphate => H+ + Orthophosphate + Inosine-5'-Monophosphate | extracellular | 3.6.1.5, 3.6.1.6, 3.6.1.64 | Cant1 or Entpd1 or Entpd8 or Entpd3 | -
Nucleoside-diphosphatase (UDP), endoplasmic reticulum | H2O + Uridine Diphosphate => H+ + Orthophosphate + Uridine-5'-Monophosphate | endoplasmic_reticulum | 3.1.3.2, 3.6.1.5, 3.6.1.6, 3.6.1.9 | Cant1 or Entpd5 or Entpd4 or Entpd4b | -
Nucleoside-diphosphatase (UDP), Golgi apparatus | Uridine Diphosphate + H2O => H+ + Orthophosphate + Uridine-5'-Monophosphate | Golgi | 3.1.3.2, 3.6.1.5, 3.6.1.6, 3.6.1.9 | Entpd4 or Entpd4b | -
Nucleoside-diphosphatase (UTP), extracellular | H2O + Uridine-5'-TrIphosphate => H+ + Orthophosphate + Uridine Diphosphate | extracellular | 3.1.3.2, 3.6.1.15, 3.6.1.39, 3.6.1.5 | Cant1 or Entpd1 or Entpd8 or Entpd3 | -
Nucleoside-diphosphatase (UDP), extracellular | H2O + Uridine Diphosphate => H+ + Orthophosphate + Uridine-5'-Monophosphate | extracellular | 3.1.3.2, 3.6.1.5, 3.6.1.6, 3.6.1.9 | Cant1 or Entpd1 or Entpd8 or Entpd3 | -
5'-nucleotidase (UMP), extracellular | H2O + Uridine-5'-Monophosphate => Orthophosphate + Uridine | extracellular | 3.1.3.5 | Nt5e | -
Nucleoside-diphosphate kinase (ATP dIDP) | ATP + Deoxyinosine-5'-Diphosphate <=> ADP + Deoxyinosine-5'-Triphosphate | cytoplasm | 2.7.4.6 | Nme3 or (Nme2 and Nme1) or Nme6 or Nme7 | -
Nucleoside triphosphate pyrophosphorylase (ditp) | H2O + Deoxyinosine-5'-Triphosphate => H+ + Diphosphate + 2-Deoxyinosine 5-Phosphate | cytoplasm | 3.6.1.-, 3.6.1.66 | Itpa | -
5'-nucleotidase (dIMP) | H2O + 2-Deoxyinosine 5-Phosphate => Orthophosphate + Deoxyinosine | cytoplasm | - | Nt5c or Phex | -
Nucleoside-diphosphate kinase (ATP:dIDP), nuclear | ATP + Deoxyinosine-5'-Diphosphate <=> ADP + Deoxyinosine-5'-Triphosphate | nucleus | 2.7.4.6 | (Nme2 and Nme1) or (Nme1 and Nme2) | -
Nucleoside-diphosphate kinase (ATP:dTDP), nuclear | ATP + Deoxythymidine-5'-Diphosphate <=> ADP + Deoxythymidine-5'-Triphosphate | nucleus | 2.7.4.6 | (Nme2 and Nme1) or (Nme1 and Nme2) | -
Nucleoside-diphosphate kinase (ATP:dUDP), nuclear | ATP + Deoxyuridine-5'-Diphosphate <=> ADP + Deoxyuridine-5'-Triphosphate | nucleus | 2.7.4.6 | (Nme2 and Nme1) or (Nme1 and Nme2) | -
DUTP diphosphatase, nuclear | H2O + Deoxyuridine-5'-Triphosphate => Diphosphate + H+ + Deoxyuridine-5'-Monophosphate | nucleus | 3.6.1.-, 3.6.1.23, 3.6.1.9 | Dut | -
Nucleoside-diphosphate kinase (ATP:IDP), nuclear | ATP + Inosine-5'-Diphosphate <=> ADP + Iinosine-5'-Triphosphate | nucleus | 2.7.4.6 | (Nme2 and Nme1) or (Nme1 and Nme2) | -
5'-nucleotidase (CMP), extracellular | H2O + Cytidine 5'-Monophosphate => Orthophosphate + Cytidine | extracellular | 3.1.3.5, 3.1.3.91 | Nt5e or Nt5c | -
5'-nucleotidase (AMP), extracellular | H2O + AMP => Adenosine + Orthophosphate | extracellular | 3.1.3.5 | Nt5e or Nt5c | -
Nucleoside-triphosphatase (GTP) | H2O + GTP => H+ + Orthophosphate + GDP | extracellular | 3.6.1.15, 3.6.1.5, 3.6.5.1, 3.6.5.2, 3.6.5.3, 3.6.5.4, 3.6.5.5, 3.6.5.6 | Cant1 or Entpd1 or Entpd8 or Entpd3 | -
Nucleoside-diphosphatase (GDP), extracellular | H2O + GDP => H+ + Orthophosphate + Guanosine-5'-Monophosphate | extracellular | 3.6.1.42, 3.6.1.5, 3.6.1.6 | Cant1 or Entpd1 or Entpd8 or Entpd3 | -
5'-nucleotidase (GMP), extracellular | H2O + Guanosine-5'-Monophosphate => Orthophosphate + Guanosine | extracellular | 3.1.3.5 | Nt5e or Nt5c | -
3',5'-cyclic-nucleotide phosphodiesterase,Golgi | H2O + 3,5-Cyclic Adenosine Monophosphate => H+ + AMP | Golgi | 3.1.4.17, 3.1.4.53 | Pde10a | -
3',5'-cyclic-nucleotide phosphodiesterase, Golgi | H2O + 3,5-Cyclic Guanosine Monophosphate => H+ + Guanosine-5'-Monophosphate | Golgi | 3.1.4.17, 3.1.4.35 | Pde10a | -
Guanosine 3',5'-cyclic phosphate 5'-nucleotidohydrolase, nucleus | 3,5-Cyclic Guanosine Monophosphate + H2O => H+ + Guanosine-5'-Monophosphate | nucleus | 3.1.4.17, 3.1.4.35 | Pde9a | -
Sulfate adenylyltransferase | ATP + H+ + Sulfate => Diphosphate + 5-Adenylyl Sulfate | cytoplasm | 2.7.7.4 | Papss2 or Papss1 | -
Adenylyl-sulfate kinase | ATP + 5-Adenylyl Sulfate => ADP + H+ + 3'-Phosphoadenylyl Sulfate | cytoplasm | 2.7.1.25 | Papss2 or Papss1 | -
3'-Phospho-5'-adenylyl sulfate 3'-phosphohydrolase | H2O + 3'-Phosphoadenylyl Sulfate => Orthophosphate + 5-Adenylyl Sulfate | cytoplasm | 3.1.3.7 | Bpnt1 | -
Adenylate kinase | ATP + AMP <=> 2 ADP | cytoplasm | 2.7.4.3 | Ak7 or Ak1 or Ak5 or Ak2 | -
3',5'-bisphosphate nucleotidase | H2O + Adenosine 3,5-Bismonophosphate => Orthophosphate + AMP | cytoplasm | 3.1.3.7, 3.1.3.97 | Bpnt1 | -
Deoxyuridine phosphorylase | Orthophosphate + Deoxyuridine <=> 2-Deoxy-D-Ribose 1-Phosphate + Uracil | cytoplasm | 2.4.2.1, 2.4.2.2, 2.4.2.3, 2.4.2.4 | Pnp2 or Pnp or Upp2 | -
Nucleoside diphosphate kinase  ATPIDP | ATP + Inosine-5'-Diphosphate <=> ADP + Iinosine-5'-Triphosphate | cytoplasm | 2.7.4.6 | Nme3 or (Nme2 and Nme1) or Nme6 or Nme7 | -
Nucleoside triphosphate pyrophosphorylase (itp) | H2O + Iinosine-5'-Triphosphate => H+ + Diphosphate + Inosine-5'-Monophosphate | cytoplasm | 3.6.1.-, 3.6.1.8, 3.6.1.9 | Itpa | -
Thymidine kinase (ATP:thymidine) | ATP + Thymidine => ADP + H+ + Deoxythymidine-5'-Phosphate | cytoplasm | 2.7.1.145, 2.7.1.21 | Tk2 or Tk1 | -
DTMP kinase | ATP + Deoxythymidine-5'-Phosphate => ADP + Deoxythymidine-5'-Diphosphate | cytoplasm | 2.7.4.12, 2.7.4.13, 2.7.4.9 | Dtymk | -
Nucleoside-diphosphate kinase (ATP:dTDP) | ATP + Deoxythymidine-5'-Diphosphate <=> ADP + Deoxythymidine-5'-Triphosphate | cytoplasm | 2.7.4.6 | Nme3 or (Nme2 and Nme1) or Nme6 or Nme7 | -
5'-nucleotidase (AMP) | H2O + AMP => Orthophosphate + Adenosine | cytoplasm | 3.1.3.5 | Nt5c2 or Nt5c1b or Nt5c or Nt5c1a or Nt5c3 | -
Adenosine kinase | ATP + Adenosine => ADP + H+ + AMP | cytoplasm | 2.7.1.20, 2.7.1.74 | Adk | -
ADPribose diphosphatase | H2O + Adenosine-5'-Diphosphate-Ribose => 2 H+ + AMP + Alpha-D-Ribose 5-Phosphate | cytoplasm | 3.6.1.13 | Nudt5 | -
Adentylate kinase  GTP | AMP + GTP <=> ADP + GDP | mitochondrion | 2.7.4.10, 2.7.4.4 | Ak3 | -
Nucleoside-diphosphate kinase (ATP:GDP), mitochondrial | ATP + GDP <=> ADP + GTP | mitochondrion | 2.7.4.6 | Nme4 or Nme6 | -
Deoxyadenosine kinase | ATP + 2-Deoxyadenosine => ADP + H+ + Deoxyadenosine Monophosphate | cytoplasm | 2.7.1.145, 2.7.1.74, 2.7.1.76 | - | -
5'-nucleotidase (dAMP) | H2O + Deoxyadenosine Monophosphate => Orthophosphate + 2-Deoxyadenosine | cytoplasm | 3.1.3.5, 3.1.3.89 | Nt5c2 or Nt5c or Nt5c1b or Nt5c1a or Nt5c3 or Nt5e | -
Deoxyuridine kinase (ATP:Deoxyuridine), mitochondrial | ATP + Deoxyuridine => H+ + ADP + Deoxyuridine-5'-Monophosphate | mitochondrion | 2.7.1.145, 2.7.1.21 | Tk2 | -
5'-nucleotidase (dUMP),mitochondrial | H2O + Deoxyuridine-5'-Monophosphate => Orthophosphate + Deoxyuridine | mitochondrion | 3.1.3.5, 3.1.3.89 | Nt5m | -
Uridylate kinase (dUMP), mitochondrial | ATP + Deoxyuridine-5'-Monophosphate <=> ADP + Deoxyuridine-5'-Diphosphate | mitochondrion | 2.7.4.13, 2.7.4.4, 2.7.4.9 | Dtymk | -
ATP:dUDP phosphotransferase, mitochondria | ATP + Deoxyuridine-5'-Diphosphate <=> ADP + Deoxyuridine-5'-Triphosphate | mitochondrion | 2.7.4.6 | Nme4 or Nme6 | -
DUTP diphosphatase | H2O + Deoxyuridine-5'-Triphosphate => H+ + Diphosphate + Deoxyuridine-5'-Monophosphate | mitochondrion | 3.6.1.-, 3.6.1.23, 3.6.1.9 | Dut or Itpa | -
5'-nucleotidase (dTMP), mitochondrial | H2O + Deoxythymidine-5'-Phosphate => Orthophosphate + Thymidine | mitochondrion | 3.1.3.35, 3.1.3.5, 3.1.3.89 | Nt5m | -
Thymidine kinase (ATP:thymidine) | ATP + Thymidine => H+ + ADP + Deoxythymidine-5'-Phosphate | mitochondrion | 2.7.1.145, 2.7.1.21 | Tk2 | -
Deoxyguanosine kinase | ATP + Deoxyguanosine => ADP + H+ + Dgmp | cytoplasm | 2.7.1.113, 2.7.1.145, 2.7.1.74 | Dguok | -
5'-nucleotidase (dGMP) | H2O + Dgmp => Orthophosphate + Deoxyguanosine | cytoplasm | 3.1.3.5, 3.1.3.89 | Nt5c2 or Nt5c or Nt5c1b or Nt5c1a or Nt5c3 or Nt5e | -

Subsystem: Nucleotide interconversion